One subsystem of Path2Models BMID000000140397, a genome-scale metabolic model of Edwardsiella tarda (strain EIB202): 3 reactions and 2 genes.
The model assigns no subsystems; reactions are grouped by the KEGG pathway of their KEGG reaction, so a group may be only a fragment of its pathway. Arrows are two-way because the pipeline did not curate directions.

1. R07809_c, EC 3.2.1.52
   H2O + MNXM9280 ⇌ N-acetyl-D-galactosamine + MNXM9325  (intracellular)
   Genes: ETAE_2611

2. R07810_c, EC 3.2.1.52
   H2O + MNXM7904 ⇌ N-acetyl-D-galactosamine + MNXM9325  (intracellular)
   Genes: ETAE_2611

3. MNXR17580_i, EC 3.2.1.31
   H2O + MNXM9339 ⇌ D-glucopyranuronate + MNXM9322  (intracellular)
   Genes: ETAE_3023

Subsystem: Glycosaminoglycan degradation